One subsystem of Path2Models BMID000000140881, a genome-scale metabolic model of Ilyobacter polytropus (strain DSM 2926 / CuHBu1): 1 reaction and 1 gene.
The model assigns no subsystems; reactions are grouped by the KEGG pathway of their KEGG reaction, so a group may be only a fragment of its pathway. Arrows are two-way because the pipeline did not curate directions.

1. Penicillin hydrolase, EC 3.5.2.6
   H2O + penicillin <-> penicilloic acid  (intracellular)
   Genes: Ilyop_1431
   KEGG R06363

Subsystem: Penicillin and cephalosporin biosynthesis